Nitrogen Metabolism in Escherichia coli str. K-12 substr. MG1655
Subsystem of thr_o2 (SBRG/MetPath), a genome-scale metabolic model of Escherichia coli str. K-12 substr. MG1655. It holds 13 reactions and 16 genes.

1. 4-(2-Aminoethyl)-1,2-benzenediol:oxygen oxidoreductase(deaminating)(flavin-containing), EC 1.4.3.21, 1.4.3.4, 1.4.9.2
   Dopamine + H2O + O2 -> 3,4-Dihydroxyphenylacetaldehyde + Hydrogen peroxide + Ammonium  (periplasm)
   Genes: tynA [b1386]

2. Allantoinase, EC 3.5.2.5
   Allantoin + H2O -> Allantoate + H+  (cytosol)
   Genes: allB [b0512]

3. Cyanate aminohydrolase, EC 4.2.1.104
   Cyanate + 3 H+ + Bicarbonate -> 2 CO2 + Ammonium  (cytosol)
   Genes: cynS [b0340]

4. NADH:flavorubredoxin oxidoreductase, EC 1.7.1.14
   H+ + NADH + 2 Nitric oxide -> H2O + Nitrous oxide + NAD+  (cytosol)
   Genes: norV [b2710] and norW [b2711]

5. Nitrate reductase (Ubiquinol-8)
   Ubiquinol-8 [cytosol] + Nitrate [periplasm] -> Ubiquinone-8 [cytosol] + H2O [periplasm] + Nitrite [periplasm]
   Genes: (napB [b2203] and napA [b2206]) and napC [b2202] and napG [b2205] and napH [b2204]

6. Nitrite Reductase (Ubiquinole-8, periplasm)
   3 Ubiquinol-8 [cytosol] + 2 H+ [periplasm] + Nitrite [periplasm] -> 3 Ubiquinone-8 [cytosol] + 2 H2O [periplasm] + Ammonium [periplasm]
   Genes: nrfA [b4070] and nrfB [b4071] and nrfC [b4072] and nrfD [b4073]

7. Nitrite Reductase (Menaquinole-8, periplasm)
   3 Menaquinol 8 [cytosol] + 2 H+ [periplasm] + Nitrite [periplasm] -> 3 Menaquinone 8 [cytosol] + 2 H2O [periplasm] + Ammonium [periplasm]
   Genes: nrfA [b4070] and nrfB [b4071] and nrfC [b4072] and nrfD [b4073]

8. Nitrate reductase (Menaquinol-8) (periplasm), EC 1.7.99.4
   Menaquinol 8 [cytosol] + Nitrate [periplasm] -> Menaquinone 8 [cytosol] + H2O [periplasm] + Nitrite [periplasm]
   Genes: (napB [b2203] and napA [b2206]) and napC [b2202]

9. Nitric oxide dioxygenase, EC 1.14.12.17
   NADH + 2 Nitric oxide + 2 O2 -> H+ + NAD+ + 2 Nitrate  (cytosol)
   Genes: hmp [b2552]

10. Nitric oxide dioxygenase, EC 1.14.12.17
   NADPH + 2 Nitric oxide + 2 O2 -> H+ + NADP+ + 2 Nitrate  (cytosol)
   Genes: hmp [b2552]

11. Phenethylamine oxidase, EC 1.4.3.21, 1.4.3.22, 1.4.3.4
   H2O + O2 + Phenethylamine -> Hydrogen peroxide + Ammonium + Phenylacetaldehyde  (periplasm)
   Genes: tynA [b1386]

12. Tyramine:oxygen oxidoreductase(deaminating)(flavin-containing) (periplasm), EC 1.4.3.21, 1.4.3.22, 1.4.3.4
   H2O + O2 + Tyramine -> 4-Hydroxyphenylacetaldehyde + Hydrogen peroxide + Ammonium  (periplasm)
   Genes: tynA [b1386]

13. Ureidoglycolate hydrolase, EC 3.5.1.116, 3.5.3.19
   2 H+ + H2O + (-)-Ureidoglycolate -> CO2 + Glyoxylate + 2 Ammonium  (cytosol)
   Genes: allA [b0505]